Glycerophospholipid metabolism in Citrobacter freundii UCI 31 (part 2 of 2)
Subsystem of AGORA2 Citrobacter freundii UCI 31, a genome-scale metabolic model of Citrobacter freundii UCI 31, version 2.01. It holds 236 reactions and 43 genes.

114. isoheptadecanoyl-phosphatidylserine decarboxylase, EC 4.1.1.65
   H+ + Phosphatidylserine (15-methyl-hexadecanoyl, iso-C17) -> CO2 + Phosphatidylethanolamine (15-methyl-hexadecanoyl, iso-C17)  (cytosol)
   Genes: g.212102.CDS.26

115. glycerol-3-phosphate dehydrogenase (NADP), EC 1.1.1.94
   Glycerol 3-phosphate + NADP+ -> Dihydroxyacetone phosphate + H+ + NADPH  (cytosol)
   Genes: g.212102.CDS.4883 or g.212102.CDS.4883

116. glycerol-3-phosphate dehydrogenase (ubiquinone-8), EC 1.1.99.5
   Glycerol 3-phosphate + Ubiquinone-8 -> Dihydroxyacetone phosphate + Ubiquinol-8  (cytosol)
   Genes: g.212102.CDS.4793 or (g.212102.CDS.2944 and g.212102.CDS.2836)

117. glycerol-3-phosphate dehydrogenase (menaquinone-8), EC 1.1.99.5
   Glycerol 3-phosphate + Menaquinone 8 -> Dihydroxyacetone phosphate + Menaquinol 8  (cytosol)
   Genes: g.212102.CDS.4793 or (g.212102.CDS.2836 and g.212102.CDS.2944)

118. glycerol-3-phosphate dehydrogenase (demethylmenaquinone-8), EC 1.1.99.5
   2-Demethylmenaquinone 8 + Glycerol 3-phosphate -> 2-Demethylmenaquinol 8 + Dihydroxyacetone phosphate  (cytosol)
   Genes: g.212102.CDS.4793 or (g.212102.CDS.2944 and g.212102.CDS.2836)

119. glycerol 3 phosphate dehydrogenase FAD irreversible
   FAD + Glycerol 3-phosphate -> Dihydroxyacetone phosphate + FADH2  (cytosol)
   Genes: g.212102.CDS.2836 or g.212102.CDS.4793 or g.212102.CDS.2944

120. Phosphatidylglycerol synthase (n-C12:0), EC 2.7.8.5
   CDP-1,2-didodecanoylglycerol + Glycerol 3-phosphate -> CMP + H+ + Phosphatidylglycerophosphate (didodecanoyl, n-C12:0)  (cytosol)
   Genes: g.212102.CDS.2688

121. phosphatidylglycerol phosphate phosphatase (n-C14:0), EC 3.1.3.27
   H2O + Phosphatidylglycerophosphate (didodecanoyl, n-C12:0) -> Phosphatidylglycerol (didodecanoyl, n-C12:0) + phosphate  (cytosol)
   Genes: g.212102.CDS.46 or g.212102.CDS.2843

122. Phospholipase A1 (phosphatidylglycerol, n-C12:0), EC 3.1.1.32
   H2O + Phosphatidylglycerol (didodecanoyl, n-C12:0) -> 2-Acyl-sn-glycero-3-phosphoglycerol (n-C12:0) + laurate + H+  (cytosol)
   Genes: g.212102.CDS.4910

123. Lysophospholipase L2 (2-acylglycerophosphoglycerol, n-C12:0), EC 3.1.1.5
   2-Acyl-sn-glycero-3-phosphoglycerol (n-C12:0) + H2O -> laurate + Glycerophosphoglycerol + H+  (cytosol)
   Genes: g.212102.CDS.4692

124. Glycerophosphodiester phosphodiesterase (Glycerophosphoglycerol), EC 3.1.4.46
   Glycerophosphoglycerol + H2O -> Glycerol 3-phosphate + Glycerol + H+  (cytosol)
   Genes: g.212102.CDS.4427 or g.212102.CDS.2363

125. Phosphatidylglycerol synthase (n-C14:0), EC 2.7.8.5
   CDP-1,2-ditetradecanoylglycerol + Glycerol 3-phosphate -> CMP + H+ + Phosphatidylglycerophosphate (ditetradecanoyl, n-C14:0)  (cytosol)
   Genes: g.212102.CDS.2688

126. phosphatidylglycerol phosphate phosphatase (n-C14:0), EC 3.1.3.27
   H2O + Phosphatidylglycerophosphate (ditetradecanoyl, n-C14:0) -> Phosphatidylglycerol (ditetradecanoyl, n-C14:0) + phosphate  (cytosol)
   Genes: g.212102.CDS.46 or g.212102.CDS.2843

127. Phospholipase A1 (phosphatidylglycerol, n-C14:0), EC 3.1.1.32
   H2O + Phosphatidylglycerol (ditetradecanoyl, n-C14:0) -> 2-Acyl-sn-glycero-3-phosphoglycerol (n-C14:0) + H+ + tetradecanoate (n-C14:0)  (cytosol)
   Genes: g.212102.CDS.4910

128. Lysophospholipase L2 (2-acylglycerophosphoglycerol, n-C14:0), EC 3.1.1.5
   2-Acyl-sn-glycero-3-phosphoglycerol (n-C14:0) + H2O -> Glycerophosphoglycerol + H+ + tetradecanoate (n-C14:0)  (cytosol)
   Genes: g.212102.CDS.4692

129. Phospholipase A2 (phosphatidylglycerol, n-C14:0), EC 3.1.1.4
   H2O + Phosphatidylglycerol (ditetradecanoyl, n-C14:0) -> 1-Acyl-sn-glycero-3-phosphoglycerol (n-C14:0) + H+ + tetradecanoate (n-C14:0)  (cytosol)
   Genes: g.212102.CDS.4910

130. Lysophospholipase L1 (2-acylglycerophosphoglycerol, n-C14:0), EC 3.1.1.5
   1-Acyl-sn-glycero-3-phosphoglycerol (n-C14:0) + H2O -> Glycerophosphoglycerol + H+ + tetradecanoate (n-C14:0)  (cytosol)
   Genes: g.212102.CDS.4692

131. Phosphatidylglycerol synthase (n-C14:1), EC 2.7.8.5
   CDP-1,2-ditetradec-7-enoylglycerol + Glycerol 3-phosphate -> CMP + H+ + Phosphatidylglycerophosphate (ditetradec-7-enoyl, n-C14:1)  (cytosol)
   Genes: g.212102.CDS.2688

132. phosphatidylglycerol phosphate phosphatase (n-C14:1), EC 3.1.3.27
   H2O + Phosphatidylglycerophosphate (ditetradec-7-enoyl, n-C14:1) -> Phosphatidylglycerol (ditetradec-7-enoyl, n-C14:1) + phosphate  (cytosol)
   Genes: g.212102.CDS.46 or g.212102.CDS.2843

133. Phospholipase A1 (phosphatidylglycerol, n-C14:1), EC 3.1.1.32
   H2O + Phosphatidylglycerol (ditetradec-7-enoyl, n-C14:1) -> 2-Acyl-sn-glycero-3-phosphoglycerol (n-C14:1) + H+ + tetradecenoate (n-C14:1)  (cytosol)
   Genes: g.212102.CDS.4910

134. Lysophospholipase L2 (2-acylglycerophosphoglycerol, n-C14:1), EC 3.1.1.5
   2-Acyl-sn-glycero-3-phosphoglycerol (n-C14:1) + H2O -> Glycerophosphoglycerol + H+ + tetradecenoate (n-C14:1)  (cytosol)
   Genes: g.212102.CDS.4692

135. Phospholipase A2 (phosphatidylglycerol, n-C14:1), EC 3.1.1.4
   H2O + Phosphatidylglycerol (ditetradec-7-enoyl, n-C14:1) -> 1-Acyl-sn-glycero-3-phosphoglycerol (n-C14:1) + H+ + tetradecenoate (n-C14:1)  (cytosol)
   Genes: g.212102.CDS.4910

136. Lysophospholipase L1 (2-acylglycerophosphoglycerol, n-C14:1), EC 3.1.1.5
   1-Acyl-sn-glycero-3-phosphoglycerol (n-C14:1) + H2O -> Glycerophosphoglycerol + H+ + tetradecenoate (n-C14:1)  (cytosol)
   Genes: g.212102.CDS.4692

137. Phosphatidylglycerol synthase (n-C16:0), EC 2.7.8.5
   CDP-1,2-dihexadecanoylglycerol + Glycerol 3-phosphate -> CMP + H+ + Phosphatidylglycerophosphate (dihexadecanoyl, n-C16:0)  (cytosol)
   Genes: g.212102.CDS.2688

138. phosphatidylglycerol phosphate phosphatase (n-C16:0), EC 3.1.3.27
   H2O + Phosphatidylglycerophosphate (dihexadecanoyl, n-C16:0) -> Phosphatidylglycerol (dihexadecanoyl, n-C16:0) + phosphate  (cytosol)
   Genes: g.212102.CDS.46 or g.212102.CDS.2843

139. Phospholipase A1 (phosphatidylglycerol, n-C16:0), EC 3.1.1.32
   H2O + Phosphatidylglycerol (dihexadecanoyl, n-C16:0) -> 2-Acyl-sn-glycero-3-phosphoglycerol (n-C16:0) + H+ + Hexadecanoate (n-C16:0)  (cytosol)
   Genes: g.212102.CDS.4910

140. Lysophospholipase L2 (2-acylglycerophosphoglycerol, n-C16:0), EC 3.1.1.5
   2-Acyl-sn-glycero-3-phosphoglycerol (n-C16:0) + H2O -> Glycerophosphoglycerol + H+ + Hexadecanoate (n-C16:0)  (cytosol)
   Genes: g.212102.CDS.4692

141. Phospholipase A2 (phosphatidylglycerol, n-C16:0), EC 3.1.1.4
   H2O + Phosphatidylglycerol (dihexadecanoyl, n-C16:0) -> 1-Acyl-sn-glycero-3-phosphoglycerol (n-C16:0) + H+ + Hexadecanoate (n-C16:0)  (cytosol)
   Genes: g.212102.CDS.4910

142. Lysophospholipase L1 (2-acylglycerophosphoglycerol, n-C16:0), EC 3.1.1.5
   1-Acyl-sn-glycero-3-phosphoglycerol (n-C16:0) + H2O -> Glycerophosphoglycerol + H+ + Hexadecanoate (n-C16:0)  (cytosol)
   Genes: g.212102.CDS.4692

143. Phosphatidylglycerol synthase (n-C16:1), EC 2.7.8.5
   CDP-1,2-dihexadec-9-enoylglycerol + Glycerol 3-phosphate -> CMP + H+ + Phosphatidylglycerophosphate (dihexadec-9-enoyl, n-C16:1)  (cytosol)
   Genes: g.212102.CDS.2688

144. phosphatidylglycerol phosphate phosphatase (n-C16:1), EC 3.1.3.27
   H2O + Phosphatidylglycerophosphate (dihexadec-9-enoyl, n-C16:1) -> Phosphatidylglycerol (dihexadec-9-enoyl, n-C16:1) + phosphate  (cytosol)
   Genes: g.212102.CDS.46 or g.212102.CDS.2843

145. Phospholipase A1 (phosphatidylglycerol, n-C16:1), EC 3.1.1.32
   H2O + Phosphatidylglycerol (dihexadec-9-enoyl, n-C16:1) -> 2-Acyl-sn-glycero-3-phosphoglycerol (n-C16:1) + H+ + Hexadecenoate (n-C16:1)  (cytosol)
   Genes: g.212102.CDS.4910

146. Lysophospholipase L2 (2-acylglycerophosphoglycerol, n-C16:1), EC 3.1.1.5
   2-Acyl-sn-glycero-3-phosphoglycerol (n-C16:1) + H2O -> Glycerophosphoglycerol + H+ + Hexadecenoate (n-C16:1)  (cytosol)
   Genes: g.212102.CDS.4692

147. Phospholipase A2 (phosphatidylglycerol, n-C16:1), EC 3.1.1.4
   H2O + Phosphatidylglycerol (dihexadec-9-enoyl, n-C16:1) -> 1-Acyl-sn-glycero-3-phosphoglycerol (n-C16:1) + H+ + Hexadecenoate (n-C16:1)  (cytosol)
   Genes: g.212102.CDS.4910

148. Lysophospholipase L1 (2-acylglycerophosphoglycerol, n-C16:1), EC 3.1.1.5
   1-Acyl-sn-glycero-3-phosphoglycerol (n-C16:1) + H2O -> Glycerophosphoglycerol + H+ + Hexadecenoate (n-C16:1)  (cytosol)
   Genes: g.212102.CDS.4692

149. Phosphatidylglycerol synthase (n-C18:0), EC 2.7.8.5
   CDP-1,2-dioctadecanoylglycerol + Glycerol 3-phosphate -> CMP + H+ + Phosphatidylglycerophosphate (dioctadecanoyl, n-C18:0)  (cytosol)
   Genes: g.212102.CDS.2688

150. phosphatidylglycerol phosphate phosphatase (n-C18:0), EC 3.1.3.27
   H2O + Phosphatidylglycerophosphate (dioctadecanoyl, n-C18:0) -> Phosphatidylglycerol (dioctadecanoyl, n-C18:0) + phosphate  (cytosol)
   Genes: g.212102.CDS.46 or g.212102.CDS.2843

151. Phospholipase A1 (phosphatidylglycerol, n-C18:0), EC 3.1.1.32
   H2O + Phosphatidylglycerol (dioctadecanoyl, n-C18:0) -> 2-Acyl-sn-glycero-3-phosphoglycerol (n-C18:0) + H+ + octadecanoate (n-C18:0)  (cytosol)
   Genes: g.212102.CDS.4910

152. Lysophospholipase L2 (2-acylglycerophosphoglycerol, n-C18:0), EC 3.1.1.5
   2-Acyl-sn-glycero-3-phosphoglycerol (n-C18:0) + H2O -> Glycerophosphoglycerol + H+ + octadecanoate (n-C18:0)  (cytosol)
   Genes: g.212102.CDS.4692

153. Phospholipase A1 (phosphatidylethanolamine, n-C18:0), reversed, EC 3.1.1.32
   2-Acyl-sn-glycero-3-phosphoethanolamine (n-C18:0) + H+ + octadecanoate (n-C18:0) -> H2O + phosphatidylethanolamine (dioctadecanoyl, n-C18:0)  (cytosol)
   Genes: g.212102.CDS.4910

154. Phospholipase A2 (phosphatidylethanolamine, n-C18:0), EC 3.1.1.4
   H2O + phosphatidylethanolamine (dioctadecanoyl, n-C18:0) -> 1-Acyl-sn-glycero-3-phosphoethanolamine (n-C18:0) + H+ + octadecanoate (n-C18:0)  (cytosol)
   Genes: g.212102.CDS.4910

155. Lysophospholipase L1 (2-acylglycerophosphoethanolamine, n-C18:0), EC 3.1.1.5
   1-Acyl-sn-glycero-3-phosphoethanolamine (n-C18:0) + H2O -> sn-Glycero-3-phosphoethanolamine + H+ + octadecanoate (n-C18:0)  (cytosol)
   Genes: g.212102.CDS.4692

156. Glycerophosphodiester phosphodiesterase (Glycerophosphoethanolamine), EC 3.1.4.46
   sn-Glycero-3-phosphoethanolamine + H2O -> Ethanolamine + Glycerol 3-phosphate + H+  (cytosol)
   Genes: g.212102.CDS.4427 or g.212102.CDS.2363

157. Phosphatidylglycerol synthase (n-C18:1), EC 2.7.8.5
   CDP-1,2-dioctadec-11-enoylglycerol + Glycerol 3-phosphate -> CMP + H+ + Phosphatidylglycerophosphate (dioctadec-11-enoyl, n-C18:1)  (cytosol)
   Genes: g.212102.CDS.2688

158. phosphatidylglycerol phosphate phosphatase (n-C18:1), EC 3.1.3.27
   H2O + Phosphatidylglycerophosphate (dioctadec-11-enoyl, n-C18:1) -> Phosphatidylglycerol (dioctadec-11-enoyl, n-C18:1) + phosphate  (cytosol)
   Genes: g.212102.CDS.46 or g.212102.CDS.2843

159. Phospholipase A1 (phosphatidylglycerol, n-C18:1), EC 3.1.1.32
   H2O + Phosphatidylglycerol (dioctadec-11-enoyl, n-C18:1) -> 2-Acyl-sn-glycero-3-phosphoglycerol (n-C18:1) + H+ + octadecenoate (n-C18:1)  (cytosol)
   Genes: g.212102.CDS.4910

160. Lysophospholipase L2 (2-acylglycerophosphoglycerol, n-C18:1), EC 3.1.1.5
   2-Acyl-sn-glycero-3-phosphoglycerol (n-C18:1) + H2O -> Glycerophosphoglycerol + H+ + octadecenoate (n-C18:1)  (cytosol)
   Genes: g.212102.CDS.4692

161. Phospholipase A2 (phosphatidylglycerol, n-C18:1), EC 3.1.1.4
   H2O + Phosphatidylglycerol (dioctadec-11-enoyl, n-C18:1) -> 1-Acyl-sn-glycero-3-phosphoglycerol (n-C18:1) + H+ + octadecenoate (n-C18:1)  (cytosol)
   Genes: g.212102.CDS.4910

162. Lysophospholipase L1 (2-acylglycerophosphoglycerol, n-C18:1), EC 3.1.1.5
   1-Acyl-sn-glycero-3-phosphoglycerol (n-C18:1) + H2O -> Glycerophosphoglycerol + H+ + octadecenoate (n-C18:1)  (cytosol)
   Genes: g.212102.CDS.4692

163. Phospholipase A2 (phosphatidylglycerol, n-C18:0), EC 3.1.1.4
   H2O + Phosphatidylglycerol (dioctadecanoyl, n-C18:0) -> 1-Acyl-sn-glycero-3-phosphoglycerol (n-C18:0) + H+ + octadecanoate (n-C18:0)  (cytosol)
   Genes: g.212102.CDS.4910

164. Lysophospholipase L1 (2-acylglycerophosphoglycerol, n-C18:0), EC 3.1.1.5
   1-Acyl-sn-glycero-3-phosphoglycerol (n-C18:0) + H2O -> Glycerophosphoglycerol + H+ + octadecanoate (n-C18:0)  (cytosol)
   Genes: g.212102.CDS.4692

165. Phospholipase A2 (phosphatidylglycerol, n-C12:0), EC 3.1.1.4
   H2O + Phosphatidylglycerol (didodecanoyl, n-C12:0) -> 1-Acyl-sn-glycero-3-phosphoglycerol (n-C12:0) + laurate + H+  (cytosol)
   Genes: g.212102.CDS.4910

166. Lysophospholipase L1 (2-acylglycerophosphoglycerol, n-C12:0), EC 3.1.1.5
   1-Acyl-sn-glycero-3-phosphoglycerol (n-C12:0) + H2O -> laurate + Glycerophosphoglycerol + H+  (cytosol)
   Genes: g.212102.CDS.4692

167. anteisopentadecanoyl-CDPdiacylglycerol-serine O-phosphatidyltransferase, EC 2.7.8.8
   CDP-1,2-dianteisopentadecanoylglycerol (12-methyl-tetradecanoyl, anteiso-C15) + L-serine -> CMP + H+ + Phosphatidylserine (12-methyl-tetradecanoyl, anteiso-C15)  (cytosol)
   Genes: g.212102.CDS.3850

168. anteisopentadecanoyl-phosphatidylserine decarboxylase, EC 4.1.1.65
   H+ + Phosphatidylserine (12-methyl-tetradecanoyl, anteiso-C15) -> CO2 + Phosphatidylethanolamine (12-methyl-tetradecanoyl, anteiso-C15)  (cytosol)
   Genes: g.212102.CDS.26

169. Phospholipase A2 (phosphatidate, n-C18:1), EC 3.1.1.4
   H2O + 1,2-dioctadec-11-enoyl-sn-glycerol 3-phosphate -> 1-octadec-11-enoyl-sn-glycerol 3-phosphate + H+ + octadecenoate (n-C18:1)  (cytosol)
   Genes: g.212102.CDS.4910

170. Lysophospholipase L1 (2-acylglycerophosphotidate, n-C18:1), EC 3.1.1.5
   1-octadec-11-enoyl-sn-glycerol 3-phosphate + H2O -> Glycerol 3-phosphate + H+ + octadecenoate (n-C18:1)  (cytosol)
   Genes: g.212102.CDS.4692

171. Phosphatidylserine syntase (n-C18:1), EC 2.7.8.8
   CDP-1,2-dioctadec-11-enoylglycerol + L-serine -> CMP + H+ + phosphatidylserine (dioctadec-11-enoyl, n-C18:1)  (cytosol)
   Genes: g.212102.CDS.3850

172. Phosphatidylserine decarboxylase (n-C18:1), EC 4.1.1.65
   H+ + phosphatidylserine (dioctadec-11-enoyl, n-C18:1) -> CO2 + phosphatidylethanolamine (dioctadec-11-enoyl, n-C18:1)  (cytosol)
   Genes: g.212102.CDS.26

173. Phospholipase A1 (phosphatidylethanolamine, n-C18:1), EC 3.1.1.32
   H2O + phosphatidylethanolamine (dioctadec-11-enoyl, n-C18:1) -> 2-Acyl-sn-glycero-3-phosphoethanolamine (n-C18:1) + H+ + octadecenoate (n-C18:1)  (cytosol)
   Genes: g.212102.CDS.4910

174. Lysophospholipase L2 (2-acylglycerophosphoethanolamine, n-C18:1), EC 3.1.1.5
   2-Acyl-sn-glycero-3-phosphoethanolamine (n-C18:1) + H2O -> sn-Glycero-3-phosphoethanolamine + H+ + octadecenoate (n-C18:1)  (cytosol)
   Genes: g.212102.CDS.4692

175. Phospholipase A2 (phosphatidylethanolamine, n-C18:1), EC 3.1.1.4
   H2O + phosphatidylethanolamine (dioctadec-11-enoyl, n-C18:1) -> 1-Acyl-sn-glycero-3-phosphoethanolamine (n-C18:1) + H+ + octadecenoate (n-C18:1)  (cytosol)
   Genes: g.212102.CDS.4910

176. Lysophospholipase L1 (2-acylglycerophosphoethanolamine, n-C18:1), EC 3.1.1.5
   1-Acyl-sn-glycero-3-phosphoethanolamine (n-C18:1) + H2O -> sn-Glycero-3-phosphoethanolamine + H+ + octadecenoate (n-C18:1)  (cytosol)
   Genes: g.212102.CDS.4692

177. Phospholipase A2 (phosphatidate, n-C18:0), EC 3.1.1.4
   H2O + 1,2-dioctadecanoyl-sn-glycerol 3-phosphate -> 1-octadecanoyl-sn-glycerol 3-phosphate + H+ + octadecanoate (n-C18:0)  (cytosol)
   Genes: g.212102.CDS.4910

178. 1-octadecanoyl-sn-glycerol 3-phosphate O-acyltransferase (n-C18:0), EC 2.3.1.51
   1-octadecanoyl-sn-glycerol 3-phosphate + Octadecanoyl-ACP (n-C18:0ACP) -> acyl carrier protein + 1,2-dioctadecanoyl-sn-glycerol 3-phosphate  (cytosol)
   Genes: g.212102.CDS.3951

179. Lysophospholipase L1 (2-acylglycerophosphotidate, n-C18:0), EC 3.1.1.5
   1-octadecanoyl-sn-glycerol 3-phosphate + H2O -> Glycerol 3-phosphate + H+ + octadecanoate (n-C18:0)  (cytosol)
   Genes: g.212102.CDS.4692

180. Phosphatidylserine syntase (n-C18:0), EC 2.7.8.8
   CDP-1,2-dioctadecanoylglycerol + L-serine -> CMP + H+ + phosphatidylserine (dioctadecanoyl, n-C18:0)  (cytosol)
   Genes: g.212102.CDS.3850

181. Phosphatidylserine decarboxylase (n-C18:0), EC 4.1.1.65
   H+ + phosphatidylserine (dioctadecanoyl, n-C18:0) -> CO2 + phosphatidylethanolamine (dioctadecanoyl, n-C18:0)  (cytosol)
   Genes: g.212102.CDS.26

182. Phospholipase A2 (phosphatidate, n-C16:1), EC 3.1.1.4
   H2O + 1,2-dihexadec-9-enoyl-sn-glycerol 3-phosphate -> 1-hexadec-9-enoyl-sn-glycerol 3-phosphate + H+ + Hexadecenoate (n-C16:1)  (cytosol)
   Genes: g.212102.CDS.4910

183. Lysophospholipase L1 (2-acylglycerophosphotidate, n-C16:1), EC 3.1.1.5
   1-hexadec-9-enoyl-sn-glycerol 3-phosphate + H2O -> Glycerol 3-phosphate + H+ + Hexadecenoate (n-C16:1)  (cytosol)
   Genes: g.212102.CDS.4692

184. Phosphatidylserine syntase (n-C16:1), EC 2.7.8.8
   CDP-1,2-dihexadec-9-enoylglycerol + L-serine -> CMP + H+ + phosphatidylserine (dihexadec-9-enoyl, n-C16:1)  (cytosol)
   Genes: g.212102.CDS.3850

185. Phosphatidylserine decarboxylase (n-C16:1), EC 4.1.1.65
   H+ + phosphatidylserine (dihexadec-9-enoyl, n-C16:1) -> CO2 + phosphatidylethanolamine (dihexadec-9enoyl, n-C16:1)  (cytosol)
   Genes: g.212102.CDS.26

186. Phospholipase A1 (phosphatidylethanolamine, n-C16:1), EC 3.1.1.32
   H2O + phosphatidylethanolamine (dihexadec-9enoyl, n-C16:1) -> 2-Acyl-sn-glycero-3-phosphoethanolamine (n-C16:1) + H+ + Hexadecenoate (n-C16:1)  (cytosol)
   Genes: g.212102.CDS.4910

187. Lysophospholipase L2 (2-acylglycerophosphoethanolamine, n-C16:1), EC 3.1.1.5
   2-Acyl-sn-glycero-3-phosphoethanolamine (n-C16:1) + H2O -> sn-Glycero-3-phosphoethanolamine + H+ + Hexadecenoate (n-C16:1)  (cytosol)
   Genes: g.212102.CDS.4692

188. Phospholipase A2 (phosphatidylethanolamine, n-C16:1), EC 3.1.1.4
   H2O + phosphatidylethanolamine (dihexadec-9enoyl, n-C16:1) -> 1-Acyl-sn-glycero-3-phosphoethanolamine (n-C16:1) + H+ + Hexadecenoate (n-C16:1)  (cytosol)
   Genes: g.212102.CDS.4910

189. Lysophospholipase L1 (2-acylglycerophosphoethanolamine, n-C16:1), EC 3.1.1.5
   1-Acyl-sn-glycero-3-phosphoethanolamine (n-C16:1) + H2O -> sn-Glycero-3-phosphoethanolamine + H+ + Hexadecenoate (n-C16:1)  (cytosol)
   Genes: g.212102.CDS.4692

190. Phospholipase A2 (phosphatidate, n-C16:0), EC 3.1.1.4
   H2O + 1,2-dihexadecanoyl-sn-glycerol 3-phosphate -> 1-hexadecanoyl-sn-glycerol 3-phosphate + H+ + Hexadecanoate (n-C16:0)  (cytosol)
   Genes: g.212102.CDS.4910

191. 1-hexadecanoyl-sn-glycerol 3-phosphate O-acyltransferase (n-C16:0), EC 2.3.1.51
   1-hexadecanoyl-sn-glycerol 3-phosphate + Palmitoyl-ACP (n-C16:0ACP) -> acyl carrier protein + 1,2-dihexadecanoyl-sn-glycerol 3-phosphate  (cytosol)
   Genes: g.212102.CDS.3951

192. Lysophospholipase L1 (2-acylglycerophosphotidate, n-C16:0), EC 3.1.1.5
   1-hexadecanoyl-sn-glycerol 3-phosphate + H2O -> Glycerol 3-phosphate + H+ + Hexadecanoate (n-C16:0)  (cytosol)
   Genes: g.212102.CDS.4692

193. Phosphatidylserine syntase (n-C16:0), EC 2.7.8.8
   CDP-1,2-dihexadecanoylglycerol + L-serine -> CMP + H+ + phosphatidylserine (dihexadecanoyl, n-C16:0)  (cytosol)
   Genes: g.212102.CDS.3850

194. Phosphatidylserine decarboxylase (n-C16:0), EC 4.1.1.65
   H+ + phosphatidylserine (dihexadecanoyl, n-C16:0) -> CO2 + phosphatidylethanolamine (dihexadecanoyl, n-C16:0)  (cytosol)
   Genes: g.212102.CDS.26

195. Phospholipase A1 (phosphatidylethanolamine, n-C16:0), EC 3.1.1.32
   H2O + phosphatidylethanolamine (dihexadecanoyl, n-C16:0) -> 2-Acyl-sn-glycero-3-phosphoethanolamine (n-C16:0) + H+ + Hexadecanoate (n-C16:0)  (cytosol)
   Genes: g.212102.CDS.4910

196. Lysophospholipase L2 (2-acylglycerophosphoethanolamine, n-C16:0), EC 3.1.1.5
   2-Acyl-sn-glycero-3-phosphoethanolamine (n-C16:0) + H2O -> sn-Glycero-3-phosphoethanolamine + H+ + Hexadecanoate (n-C16:0)  (cytosol)
   Genes: g.212102.CDS.4692

197. Phospholipase A2 (phosphatidylethanolamine, n-C16:0), EC 3.1.1.4
   H2O + phosphatidylethanolamine (dihexadecanoyl, n-C16:0) -> 1-Acyl-sn-glycero-3-phosphoethanolamine (n-C16:0) + H+ + Hexadecanoate (n-C16:0)  (cytosol)
   Genes: g.212102.CDS.4910

198. Lysophospholipase L1 (2-acylglycerophosphoethanolamine, n-C16:0), EC 3.1.1.5
   1-Acyl-sn-glycero-3-phosphoethanolamine (n-C16:0) + H2O -> sn-Glycero-3-phosphoethanolamine + H+ + Hexadecanoate (n-C16:0)  (cytosol)
   Genes: g.212102.CDS.4692

199. Phospholipase A2 (phosphatidate, n-C14:1), EC 3.1.1.4
   H2O + 1,2-ditetradec-7-enoyl-sn-glycerol 3-phosphate -> 1-tetradec-7-enoyl-sn-glycerol 3-phosphate + H+ + tetradecenoate (n-C14:1)  (cytosol)
   Genes: g.212102.CDS.4910

200. Lysophospholipase L1 (2-acylglycerophosphotidate, n-C14:1), EC 3.1.1.5
   1-tetradec-7-enoyl-sn-glycerol 3-phosphate + H2O -> Glycerol 3-phosphate + H+ + tetradecenoate (n-C14:1)  (cytosol)
   Genes: g.212102.CDS.4692

201. Phosphatidylserine syntase (n-C14:1), EC 2.7.8.8
   CDP-1,2-ditetradec-7-enoylglycerol + L-serine -> CMP + H+ + phosphatidylserine (ditetradec-7-enoyl, n-C14:1)  (cytosol)
   Genes: g.212102.CDS.3850

202. Phosphatidylserine decarboxylase (n-C14:1), EC 4.1.1.65
   H+ + phosphatidylserine (ditetradec-7-enoyl, n-C14:1) -> CO2 + phosphatidylethanolamine (ditetradec-7-enoyl, n-C14:1)  (cytosol)
   Genes: g.212102.CDS.26

203. Phospholipase A1 (phosphatidylethanolamine, n-C14:1), EC 3.1.1.32
   H2O + phosphatidylethanolamine (ditetradec-7-enoyl, n-C14:1) -> 2-Acyl-sn-glycero-3-phosphoethanolamine (n-C14:1) + H+ + tetradecenoate (n-C14:1)  (cytosol)
   Genes: g.212102.CDS.4910

204. Lysophospholipase L2 (2-acylglycerophosphoethanolamine, n-C14:1), EC 3.1.1.5
   2-Acyl-sn-glycero-3-phosphoethanolamine (n-C14:1) + H2O -> sn-Glycero-3-phosphoethanolamine + H+ + tetradecenoate (n-C14:1)  (cytosol)
   Genes: g.212102.CDS.4692

205. Phospholipase A2 (phosphatidylethanolamine, n-C14:1), EC 3.1.1.4
   H2O + phosphatidylethanolamine (ditetradec-7-enoyl, n-C14:1) -> 1-Acyl-sn-glycero-3-phosphoethanolamine (n-C14:1) + H+ + tetradecenoate (n-C14:1)  (cytosol)
   Genes: g.212102.CDS.4910

206. Lysophospholipase L1 (2-acylglycerophosphoethanolamine, n-C14:1), EC 3.1.1.5
   1-Acyl-sn-glycero-3-phosphoethanolamine (n-C14:1) + H2O -> sn-Glycero-3-phosphoethanolamine + H+ + tetradecenoate (n-C14:1)  (cytosol)
   Genes: g.212102.CDS.4692

207. Phospholipase A2 (phosphatidate, n-C12:0), EC 3.1.1.4
   H2O + 1,2-didodecanoyl-sn-glycerol 3-phosphate -> 1-acyl-sn-glycerol 3-phosphate(2-) + laurate + H+  (cytosol)
   Genes: g.212102.CDS.4910

208. Lysophospholipase L1 (2-acylglycerophosphotidate, n-C12:0), EC 3.1.1.5
   1-acyl-sn-glycerol 3-phosphate(2-) + H2O -> laurate + Glycerol 3-phosphate + H+  (cytosol)
   Genes: g.212102.CDS.4692

209. Phosphatidylserine syntase (n-C12:0), EC 2.7.8.8
   CDP-1,2-didodecanoylglycerol + L-serine -> CMP + H+ + phosphatidylserine (didodecanoyl, n-C12:0)  (cytosol)
   Genes: g.212102.CDS.3850

210. Phosphatidylserine decarboxylase (n-C12:0), EC 4.1.1.65
   H+ + phosphatidylserine (didodecanoyl, n-C12:0) -> CO2 + phosphatidylethanolamine (didodecanoyl, n-C12:0)  (cytosol)
   Genes: g.212102.CDS.26

211. Phospholipase A1 (phosphatidylethanolamine, n-C12:0), EC 3.1.1.32
   H2O + phosphatidylethanolamine (didodecanoyl, n-C12:0) -> 2-Acyl-sn-glycero-3-phosphoethanolamine (n-C12:0) + laurate + H+  (cytosol)
   Genes: g.212102.CDS.4910

212. Lysophospholipase L2 (2-acylglycerophosphoethanolamine, n-C12:0), EC 3.1.1.5
   2-Acyl-sn-glycero-3-phosphoethanolamine (n-C12:0) + H2O -> laurate + sn-Glycero-3-phosphoethanolamine + H+  (cytosol)
   Genes: g.212102.CDS.4692

213. Phospholipase A2 (phosphatidylethanolamine, n-C12:0), EC 3.1.1.4
   H2O + phosphatidylethanolamine (didodecanoyl, n-C12:0) -> 1-Acyl-sn-glycero-3-phosphoethanolamine (n-C12:0) + laurate + H+  (cytosol)
   Genes: g.212102.CDS.4910

214. Lysophospholipase L1 (2-acylglycerophosphoethanolamine, n-C12:0), EC 3.1.1.5
   1-Acyl-sn-glycero-3-phosphoethanolamine (n-C12:0) + H2O -> laurate + sn-Glycero-3-phosphoethanolamine + H+  (cytosol)
   Genes: g.212102.CDS.4692

215. Phosphatidylserine syntase (n-C14:0), EC 2.7.8.8
   CDP-1,2-ditetradecanoylglycerol + L-serine -> CMP + H+ + phosphatidylserine (ditetradecanoyl, n-C14:0)  (cytosol)
   Genes: g.212102.CDS.3850

216. Phosphatidylserine decarboxylase (n-C14:0), EC 4.1.1.65
   H+ + phosphatidylserine (ditetradecanoyl, n-C14:0) -> CO2 + phosphatidylethanolamine (ditetradecanoyl, n-C14:0)  (cytosol)
   Genes: g.212102.CDS.26

217. Phospholipase A1 (phosphatidylethanolamine, n-C14:0), EC 3.1.1.32
   H2O + phosphatidylethanolamine (ditetradecanoyl, n-C14:0) -> 2-Acyl-sn-glycero-3-phosphoethanolamine (n-C14:0) + H+ + tetradecanoate (n-C14:0)  (cytosol)
   Genes: g.212102.CDS.4910

218. Lysophospholipase L2 (2-acylglycerophosphoethanolamine, n-C14:0), EC 3.1.1.5
   2-Acyl-sn-glycero-3-phosphoethanolamine (n-C14:0) + H2O -> sn-Glycero-3-phosphoethanolamine + H+ + tetradecanoate (n-C14:0)  (cytosol)
   Genes: g.212102.CDS.4692

219. Phospholipase A2 (phosphatidylethanolamine, n-C14:0), EC 3.1.1.4
   H2O + phosphatidylethanolamine (ditetradecanoyl, n-C14:0) -> 1-Acyl-sn-glycero-3-phosphoethanolamine (n-C14:0) + H+ + tetradecanoate (n-C14:0)  (cytosol)
   Genes: g.212102.CDS.4910

220. Lysophospholipase L1 (2-acylglycerophosphoethanolamine, n-C14:0), EC 3.1.1.5
   1-Acyl-sn-glycero-3-phosphoethanolamine (n-C14:0) + H2O -> sn-Glycero-3-phosphoethanolamine + H+ + tetradecanoate (n-C14:0)  (cytosol)
   Genes: g.212102.CDS.4692

221. diacylglycerol kinase (n-C12:0), EC 2.7.1.107
   1,2-Diacyl-sn-glycerol (didodecanoyl, n-C12:0) + ATP -> ADP + H+ + 1,2-didodecanoyl-sn-glycerol 3-phosphate  (cytosol)
   Genes: g.212102.CDS.406

222. diacylglycerol kinase (n-C14:0), EC 2.7.1.107
   1,2-Diacyl-sn-glycerol (ditetradecanoyl, n-C14:0) + ATP -> ADP + H+ + 1,2-ditetradecanoyl-sn-glycerol 3-phosphate  (cytosol)
   Genes: g.212102.CDS.406

223. diacylglycerol kinase (n-C14:1), EC 2.7.1.107
   1,2-Diacyl-sn-glycerol (ditetradec-7-enoyl, n-C14:1) + ATP -> ADP + H+ + 1,2-ditetradec-7-enoyl-sn-glycerol 3-phosphate  (cytosol)
   Genes: g.212102.CDS.406

224. diacylglycerol kinase (n-C16:0), EC 2.7.1.107
   1,2-Diacyl-sn-glycerol (dihexadecanoyl, n-C16:0) + ATP -> ADP + H+ + 1,2-dihexadecanoyl-sn-glycerol 3-phosphate  (cytosol)
   Genes: g.212102.CDS.406

225. diacylglycerol kinase (n-C16:1), EC 2.7.1.107
   1,2-Diacyl-sn-glycerol (dihexadec-9-enoyl, n-C16:1) + ATP -> ADP + H+ + 1,2-dihexadec-9-enoyl-sn-glycerol 3-phosphate  (cytosol)
   Genes: g.212102.CDS.406

226. diacylglycerol kinase (n-C18:0), EC 2.7.1.107
   1,2-Diacyl-sn-glycerol (dioctadecanoyl, n-C18:0) + ATP -> ADP + H+ + 1,2-dioctadecanoyl-sn-glycerol 3-phosphate  (cytosol)
   Genes: g.212102.CDS.406

227. diacylglycerol kinase (n-C18:1), EC 2.7.1.107
   1,2-Diacyl-sn-glycerol (dioctadec-11-enoyl, n-C18:1) + ATP -> ADP + H+ + 1,2-dioctadec-11-enoyl-sn-glycerol 3-phosphate  (cytosol)
   Genes: g.212102.CDS.406

228. Glycerophosphodiester Phosphodiesterase (Glycerophosphocholine), EC 3.1.4.2, 3.1.4.46
   sn-Glycero-3-phosphocholine + H2O -> Choline + Glycerol 3-phosphate + H+  (cytosol)
   Genes: g.212102.CDS.4427 or g.212102.CDS.2363

229. anteisoheptadecanoyl-Diacylglycerol kinase, EC 2.7.1.107
   1,2-Dianteisoheptadecanoyl-sn-glycerol + ATP -> ADP + H+ + 1,2-dianteisoheptadecanoyl-sn-glycerol 3-phosphate (14-methyl-hexadecanoyl, anteiso-C17)  (cytosol)
   Genes: g.212102.CDS.406

230. anteisopentadecanoyl-Diacylglycerol kinase, EC 2.7.1.107
   1,2-Dianteisopentadecanoyl-sn-glycerol + ATP -> ADP + H+ + 1,2-dianteisopentadecanoyl-sn-glycerol 3-phosphate (12-methyl-tetradecanoyl, anteiso-C15)  (cytosol)
   Genes: g.212102.CDS.406

231. isoheptadecanoyl-Diacylglycerol kinase, EC 2.7.1.107
   1,2-Diisoheptadecanoyl-sn-glycerol + ATP -> ADP + H+ + 1,2-diisoheptadecanoyl-sn-glycerol 3-phosphate (15-methyl-hexadecanoyl, iso-C17)  (cytosol)
   Genes: g.212102.CDS.406

232. isohexadecanoyl-Diacylglycerol kinase, EC 2.7.1.107
   1,2-Diisohexadecanoyl-sn-glycerol + ATP -> ADP + H+ + 1,2-diisohexadecanoyl-sn-glycerol 3-phosphate (14-methyl-pentadecanoyl, iso-C16)  (cytosol)
   Genes: g.212102.CDS.406

233. isopentadecanoyl-Diacylglycerol kinase, EC 2.7.1.107
   1,2-Diisopentadecanoyl-sn-glycerol + ATP -> ADP + H+ + 1,2-diisopentadecanoyl-sn-glycerol 3-phosphate (13-methyl-tetradecanoyl, iso-C15)  (cytosol)
   Genes: g.212102.CDS.406

234. isotetradecanoyl-Diacylglycerol kinase, EC 2.7.1.107
   1,2-Diisotetradecanoyl-sn-glycerol + ATP -> ADP + H+ + 1,2-diisotetradecanoyl-sn-glycerol 3-phosphate (12-methyl-tridecanoyl, iso-C14)  (cytosol)
   Genes: g.212102.CDS.406

235. Lysophospholipase L2 (2-acylglycerophosphoethanolamine, n-C18:0), EC 3.1.1.5
   2-Acyl-sn-glycero-3-phosphoethanolamine (n-C18:0) + H2O -> sn-Glycero-3-phosphoethanolamine + H+ + octadecanoate (n-C18:0)  (cytosol)
   Genes: g.212102.CDS.4692

236. Phosphoethanolamine Cytidyltransferase, EC 2.7.7.14
   CTP + O-phosphonatoethanaminium(1-) + H+ -> CDP-ethanolamine(1-) + Diphosphate  (cytosol)
   Genes: g.212102.CDS.1485